Vitamin A metabolism in Homo sapiens
Subsystem of blankName (saracardoso/Metabolic_Models), a genome-scale metabolic model of Homo sapiens. It holds 6 reactions and 7 genes.

reaction | equation | compartment | EC | gene rule | PMID
Lecithin Retinol Acyltransferase | PC-LD pool + retinol → 2-lysolecithin pool + retinyl-ester | cytosol | - | LRAT | 14596594, 1503811, 15474300
Lecithin Retinol Acyltransferase (11-Cis) | 11-cis-retinol + PC-LD pool → 2-lysolecithin pool + retinyl-ester | cytosol | 1.14.14.1 | - | 1503811
Lecithin Retinol Acyltransferase (9-Cis) | 9-cis-retinol + PC-LD pool → 2-lysolecithin pool + Fatty Acid 9-Cis-Retinol | cytosol | 5.4.99.7 | - | 1503811
Retinol Dehydrogenase (9-Cis, NADPH) | 9-cis-retinol + NADP+ → 9-cis-retinal + H+ + NADPH | cytosol | 1.1.1.105 | RDH11 or RDH8 or RDH12 or RDH13 or SDR16C5 or RDH14 | 12226107, 12372410, 12435598, 1503811, 15258582, 15322982
RE1906C | 9-cis-retinal + H+ + NADPH + O2 → 4-OH-retinal + H2O + NADP+ | cytosol | 2.5.1.18 | - | 9647871
RE1905C | 11-cis-retinal + H+ + NADPH + O2 → 4-OH-9-cis-retinal + H2O + NADP+ | cytosol | 2.5.1.18 | - | 9647871

Genes: LRAT, RDH11, RDH8, RDH12, RDH13, SDR16C5, RDH14